A KEGG organism pathway
Organism: Streptomyces nigra (Prokaryotes > Bacteria > Actinomycetota > Streptomyces)
Projected from a reference pathway through KEGG orthologs, so not all of it need apply to this organism.
Only part of this genome's gene assignments is listed here.

Reaction sequence 1
Step 1: Pyruvate => (S)-2-Acetolactate. (S)-2-Acetolactate + CO2 <=> 2 Pyruvate (R00226, EC 2.2.1.6). Catalysed by acetolactate synthase I/II/III large subunit: DC008_12195, DC008_24715; acetolactate synthase I/III small subunit: DC008_24720.
Step 2: (S)-2-Acetolactate <=> 3-Hydroxy-3-methyl-2-oxobutanoic acid (R05071, EC 1.1.1.86). Catalysed by ketol-acid reductoisomerase: DC008_24725.
Step 3: 3-Hydroxy-3-methyl-2-oxobutanoic acid => (R)-2,3-Dihydroxy-3-methylbutanoate. (R)-2,3-Dihydroxy-3-methylbutanoate + NADP+ <=> 3-Hydroxy-3-methyl-2-oxobutanoic acid + NADPH + H+ (R04440, EC 1.1.1.86). Catalysed by ketol-acid reductoisomerase: DC008_24725.
* Alternative to steps 2-3: (S)-2-Acetolactate => (R)-2,3-Dihydroxy-3-methylbutanoate. (R)-2,3-Dihydroxy-3-methylbutanoate + NADP+ <=> (S)-2-Acetolactate + NADPH + H+ (R04439, EC 1.1.1.86). Catalysed by ketol-acid reductoisomerase: DC008_24725.
Step 4: (R)-2,3-Dihydroxy-3-methylbutanoate => 3-Methyl-2-oxobutanoic acid. (R)-2,3-Dihydroxy-3-methylbutanoate <=> 3-Methyl-2-oxobutanoic acid + H2O (R04441, EC 4.2.1.9). Catalysed by dihydroxy-acid dehydratase: DC008_19625.
Step 5: 3-Methyl-2-oxobutanoic acid <=> L-Valine. L-Valine + 2-Oxoglutarate <=> 3-Methyl-2-oxobutanoic acid + L-Glutamate (R01214, EC 2.6.1.42). Catalysed by branched-chain amino acid aminotransferase: DC008_05730, DC008_24780.
Step 6: New starting compound: 2-Oxobutanoate => (S)-2-Aceto-2-hydroxybutanoate. Pyruvate + 2-Oxobutanoate <=> (S)-2-Aceto-2-hydroxybutanoate + CO2 (R08648, EC 2.2.1.6). Catalysed by acetolactate synthase I/II/III large subunit: DC008_12195, DC008_24715; acetolactate synthase I/III small subunit: DC008_24720.
Step 7: (S)-2-Aceto-2-hydroxybutanoate <=> (R)-3-Hydroxy-3-methyl-2-oxopentanoate (R05069, EC 1.1.1.86). Catalysed by ketol-acid reductoisomerase: DC008_24725.
Step 8: (R)-3-Hydroxy-3-methyl-2-oxopentanoate => (R)-2,3-Dihydroxy-3-methylpentanoate. (R)-2,3-Dihydroxy-3-methylpentanoate + NADP+ <=> (R)-3-Hydroxy-3-methyl-2-oxopentanoate + NADPH + H+ (R05068, EC 1.1.1.86). Catalysed by ketol-acid reductoisomerase: DC008_24725.
Step 9: (R)-2,3-Dihydroxy-3-methylpentanoate => (S)-3-Methyl-2-oxopentanoic acid. (R)-2,3-Dihydroxy-3-methylpentanoate <=> (S)-3-Methyl-2-oxopentanoic acid + H2O (R05070, EC 4.2.1.9). Catalysed by dihydroxy-acid dehydratase: DC008_19625.
Step 10: (S)-3-Methyl-2-oxopentanoic acid <=> L-Isoleucine. L-Isoleucine + 2-Oxoglutarate <=> (S)-3-Methyl-2-oxopentanoic acid + L-Glutamate (R02199, EC 2.6.1.42). Catalysed by branched-chain amino acid aminotransferase: DC008_05730, DC008_24780.

Reaction sequence 2
Step 1: Oxaloacetate + Acetyl-CoA => Citrate. Citrate + CoA <=> Acetyl-CoA + H2O + Oxaloacetate (R00351, EC 2.3.3.1). Catalysed by citrate synthase: DC008_12070, DC008_15125, DC008_26320, DC008_26325.
Step 2: Citrate => Isocitrate. Citrate <=> cis-Aconitate + H2O (R01325, EC 4.2.1.3). Catalysed by aconitate hydratase: acnA (DC008_26905). Then: Isocitrate <=> cis-Aconitate + H2O (R01900, EC 4.2.1.3). Catalysed by aconitate hydratase: acnA. Alternatively: Citrate <=> Isocitrate (R01324, EC 4.2.1.3). Catalysed by aconitate hydratase: acnA.
Step 3: Isocitrate => 2-Oxoglutarate. Isocitrate + NADP+ <=> Oxalosuccinate + NADPH + H+ (R01899, EC 1.1.1.42). Catalysed by isocitrate dehydrogenase: DC008_30295. Then: Oxalosuccinate <=> 2-Oxoglutarate + CO2 (R00268, EC 1.1.1.42). Catalysed by isocitrate dehydrogenase: DC008_30295. Alternatively: Isocitrate + NADP+ <=> 2-Oxoglutarate + CO2 + NADPH + H+ (R00267, EC 1.1.1.42). Catalysed by isocitrate dehydrogenase: DC008_30295.

Reaction sequence 3
Step 1: L-Glutamate => N-Acetyl-L-glutamate. Acetyl-CoA + L-Glutamate <=> CoA + N-Acetyl-L-glutamate (R00259, EC 2.3.1.1). Catalysed by amino-acid N-acetyltransferase: DC008_19515; glutamate N-acetyltransferase / amino-acid N-acetyltransferase: DC008_05920; N-acetylglutamate synthase: DC008_22725.
Step 2: N-Acetyl-L-glutamate => N-Acetyl-L-glutamate 5-phosphate. ATP + N-Acetyl-L-glutamate <=> ADP + N-Acetyl-L-glutamate 5-phosphate (R02649, EC 2.7.2.8). Catalysed by acetylglutamate kinase: argB (DC008_05915).
Step 3: N-Acetyl-L-glutamate 5-phosphate => N-Acetyl-L-glutamate 5-semialdehyde. N-Acetyl-L-glutamate 5-semialdehyde + Orthophosphate + NADP+ <=> N-Acetyl-L-glutamate 5-phosphate + NADPH + H+ (R03443, EC 1.2.1.38). Catalysed by N-acetyl-gamma-glutamyl-phosphate reductase: DC008_05925.
Step 4: N-Acetyl-L-glutamate 5-semialdehyde => N-Acetylornithine. N-Acetylornithine + 2-Oxoglutarate <=> N-Acetyl-L-glutamate 5-semialdehyde + L-Glutamate (R02283, EC 2.6.1.11). Catalysed by acetylornithine/N-succinyldiaminopimelate aminotransferase: DC008_05910.
Step 5: N-Acetylornithine => L-Ornithine. N-Acetylornithine + L-Glutamate <=> L-Ornithine + N-Acetyl-L-glutamate (R02282, EC 2.3.1.35). Catalysed by glutamate N-acetyltransferase / amino-acid N-acetyltransferase: DC008_05920.

Reaction sequence 4
Step 1: 3-Methyl-2-oxobutanoic acid + Acetyl-CoA => alpha-Isopropylmalate. alpha-Isopropylmalate + CoA <=> Acetyl-CoA + 3-Methyl-2-oxobutanoic acid + H2O (R01213, EC 2.3.3.13). Catalysed by 2-isopropylmalate synthase: leuA (DC008_10825), DC008_24815.
Step 2: alpha-Isopropylmalate => (2R,3S)-3-Isopropylmalate. alpha-Isopropylmalate <=> 2-Isopropylmaleate + H2O (R03968, EC 4.2.1.33). Catalysed by 3-isopropylmalate/(R)-2-methylmalate dehydratase large subunit: leuC (DC008_24955); 3-isopropylmalate/(R)-2-methylmalate dehydratase small subunit: leuD (DC008_24960). Then: (2R,3S)-3-Isopropylmalate <=> 2-Isopropylmaleate + H2O (R04001, EC 4.2.1.33). Catalysed by 3-isopropylmalate/(R)-2-methylmalate dehydratase large subunit: leuC; 3-isopropylmalate/(R)-2-methylmalate dehydratase small subunit: leuD.
Step 3: (2R,3S)-3-Isopropylmalate => 4-Methyl-2-oxopentanoate. (2R,3S)-3-Isopropylmalate + NAD+ <=> (2S)-2-Isopropyl-3-oxosuccinate + NADH + H+ (R04426, EC 1.1.1.85). Catalysed by 3-isopropylmalate dehydrogenase: DC008_24775. Then: 4-Methyl-2-oxopentanoate + CO2 <=> (2S)-2-Isopropyl-3-oxosuccinate (R01652). Non-enzymatic.

Reaction sequence 5
Step 1: L-Aspartate => 4-Phospho-L-aspartate. ATP + L-Aspartate <=> ADP + 4-Phospho-L-aspartate (R00480, EC 2.7.2.4). Catalysed by aspartate kinase: DC008_18740.
Step 2: 4-Phospho-L-aspartate => L-Aspartate 4-semialdehyde. L-Aspartate 4-semialdehyde + Orthophosphate + NADP+ <=> 4-Phospho-L-aspartate + NADPH + H+ (R02291, EC 1.2.1.11). Catalysed by aspartate-semialdehyde dehydrogenase: DC008_11590, DC008_18745.
Step 3: L-Aspartate 4-semialdehyde => L-2,4-Diaminobutanoate. L-Glutamate + L-Aspartate 4-semialdehyde <=> 2-Oxoglutarate + L-2,4-Diaminobutanoate (R06977, EC 2.6.1.76). Catalysed by diaminobutyrate-2-oxoglutarate transaminase: ectB (DC008_07560), DC008_26170.
Step 4: L-2,4-Diaminobutanoate => N(gamma)-Acetyldiaminobutyrate. L-2,4-Diaminobutanoate + Acetyl-CoA <=> N(gamma)-Acetyldiaminobutyrate + CoA (R06978, EC 2.3.1.178). Catalysed by L-2,4-diaminobutyric acid acetyltransferase: ectA (DC008_07555).
Step 5: N(gamma)-Acetyldiaminobutyrate => Ectoine. N(gamma)-Acetyldiaminobutyrate <=> H2O + Ectoine (R06979, EC 4.2.1.108). Catalysed by L-ectoine synthase: ectC (DC008_07565).

Reaction sequence 6 (genes listed for only part of it)
Step 1: Pyruvate => (R)-2-Methylmalate. Reaction R07399.
Step 2: (R)-2-Methylmalate => 2-Methylmaleate. (R)-2-Methylmalate <=> 2-Methylmaleate + H2O (R03896, EC 4.2.1.35). Catalysed by 3-isopropylmalate/(R)-2-methylmalate dehydratase large subunit: leuC; 3-isopropylmalate/(R)-2-methylmalate dehydratase small subunit: leuD.
Step 3: 2-Methylmaleate => D-erythro-3-Methylmalate. 2-Methylmaleate + H2O <=> D-erythro-3-Methylmalate (R03898, EC 4.2.1.35). Catalysed by 3-isopropylmalate/(R)-2-methylmalate dehydratase large subunit: leuC; 3-isopropylmalate/(R)-2-methylmalate dehydratase small subunit: leuD.
Step 4: D-erythro-3-Methylmalate => 2-Oxobutanoate. 2-Oxobutanoate + CO2 + NADH + H+ <=> D-erythro-3-Methylmalate + NAD+ (R00994, EC 1.1.1.85). Catalysed by 3-isopropylmalate dehydrogenase: DC008_24775.

Further reactions
* 2-Oxoglutarate <=> L-Glutamate. L-Alanine + 2-Oxoglutarate <=> Pyruvate + L-Glutamate (R00258, EC 2.6.1.2). Catalysed by alanine-synthesizing transaminase: DC008_22200, DC008_27965.
* Links 2-Oxoglutarate + L-Phenylalanine and L-Glutamate + Phenylpyruvate. L-Phenylalanine + 2-Oxoglutarate <=> Phenylpyruvate + L-Glutamate (R00694, EC 2.6.1.1). Catalysed by aspartate aminotransferase: DC008_20685.
* Links 2-Oxoglutarate + L-Tyrosine and L-Glutamate + 3-(4-Hydroxyphenyl)pyruvate. L-Tyrosine + 2-Oxoglutarate <=> 3-(4-Hydroxyphenyl)pyruvate + L-Glutamate (R00734, EC 2.6.1.1). Catalysed by aspartate aminotransferase: DC008_20685.
* 2-Oxoglutarate => Succinyl-CoA. 2 Reduced ferredoxin + Succinyl-CoA + CO2 + 2 H+ <=> 2 Oxidized ferredoxin + 2-Oxoglutarate + CoA (R01197, EC 1.2.7.11, 1.2.7.3). Catalysed by 2-oxoglutarate/2-oxoacid ferredoxin oxidoreductase subunit alpha: DC008_20365; 2-oxoglutarate/2-oxoacid ferredoxin oxidoreductase subunit beta: DC008_20360.
* 2-Oxoglutarate => Succinyl-CoA. 2-Oxoglutarate + CoA + NAD+ <=> Succinyl-CoA + CO2 + NADH + H+ (R08549, EC 1.2.1.105). Catalysed by dihydrolipoyl dehydrogenase: lpdA (DC008_03425), lpdA (DC008_09290); multifunctional 2-oxoglutarate metabolism enzyme: kgd (DC008_23470).
* 2-Oxoadipate => Glutaryl-CoA. 2-Oxoadipate + CoA + NAD+ <=> Glutaryl-CoA + CO2 + NADH + H+ (R01933, EC 1.2.1.-). Catalysed by dihydrolipoyl dehydrogenase: lpdA.
* Pyruvate => Acetyl-CoA. Pyruvate + CoA + NAD+ <=> Acetyl-CoA + CO2 + NADH + H+ (R00209, EC 1.2.1.104). Catalysed by pyruvate dehydrogenase E1 component: aceE (DC008_09305), aceE (DC008_10130); dihydrolipoyl dehydrogenase: lpdA; pyruvate dehydrogenase E2 component (dihydrolipoyllysine-residue acetyltransferase): sucB (DC008_09295).
* Pyruvate => Acetyl-CoA. 2 Reduced ferredoxin + Acetyl-CoA + CO2 + 2 H+ <=> 2 Oxidized ferredoxin + Pyruvate + CoA (R01196, EC 1.2.7.11). Catalysed by 2-oxoglutarate/2-oxoacid ferredoxin oxidoreductase subunit alpha: DC008_20365; 2-oxoglutarate/2-oxoacid ferredoxin oxidoreductase subunit beta: DC008_20360.
* 3-Methyl-2-oxobutanoic acid => 2-Methylpropanoyl-CoA. 3-Methyl-2-oxobutanoic acid + CoA + NAD+ <=> 2-Methylpropanoyl-CoA + CO2 + NADH + H+ (R01210, EC 1.2.1.25). Catalysed by 2-oxoisovalerate dehydrogenase E1 component subunit alpha: pdhA (DC008_17810), pdhA (DC008_17875); 2-oxoisovalerate dehydrogenase E1 component subunit beta: DC008_17815, DC008_17880; dihydrolipoyl dehydrogenase: lpdA; 2-oxoisovalerate dehydrogenase E2 component (dihydrolipoyl transacylase): DC008_17820, DC008_17885.
* 2-Oxobutanoate <=> (S)-2-Aminobutanoate. (S)-2-Aminobutanoate + 2-Oxoglutarate <=> 2-Oxobutanoate + L-Glutamate (R10991, EC 2.6.1.42). Catalysed by branched-chain amino acid aminotransferase: DC008_05730, DC008_24780.
* (S)-3-Methyl-2-oxopentanoic acid => (S)-2-Methylbutanoyl-CoA. (S)-3-Methyl-2-oxopentanoic acid + CoA + NAD+ <=> (S)-2-Methylbutanoyl-CoA + CO2 + NADH + H+ (R03171, EC 1.2.1.25). Catalysed by 2-oxoisovalerate dehydrogenase E1 component subunit alpha: pdhA; 2-oxoisovalerate dehydrogenase E1 component subunit beta: DC008_17815, DC008_17880; dihydrolipoyl dehydrogenase: lpdA; 2-oxoisovalerate dehydrogenase E2 component (dihydrolipoyl transacylase): DC008_17820, DC008_17885.
* Oxaloacetate <=> L-Aspartate. L-Aspartate + 2-Oxoglutarate <=> Oxaloacetate + L-Glutamate (R00355, EC 2.6.1.1). Catalysed by aspartate aminotransferase: DC008_20685.
* alpha-Isopropylmalate => (2R,3S)-3-Isopropylmalate. (2R,3S)-3-Isopropylmalate <=> alpha-Isopropylmalate (R10170, EC 4.2.1.33). Catalysed by 3-isopropylmalate/(R)-2-methylmalate dehydratase large subunit: leuC; 3-isopropylmalate/(R)-2-methylmalate dehydratase small subunit: leuD.
* (2R,3S)-3-Isopropylmalate => 4-Methyl-2-oxopentanoate. (2R,3S)-3-Isopropylmalate + NAD+ <=> 4-Methyl-2-oxopentanoate + CO2 + NADH + H+ (R10052, EC 1.1.1.85). Catalysed by 3-isopropylmalate dehydrogenase: DC008_24775.
* 4-Methyl-2-oxopentanoate <=> L-Leucine. L-Leucine + 2-Oxoglutarate <=> 4-Methyl-2-oxopentanoate + L-Glutamate (R01090, EC 2.6.1.42). Catalysed by branched-chain amino acid aminotransferase: DC008_05730, DC008_24780.
* 4-Methyl-2-oxopentanoate => 3-Methylbutanoyl-CoA. 4-Methyl-2-oxopentanoate + CoA + NAD+ <=> 3-Methylbutanoyl-CoA + CO2 + NADH + H+ (R01651, EC 1.2.1.25). Catalysed by 2-oxoisovalerate dehydrogenase E1 component subunit alpha: pdhA; 2-oxoisovalerate dehydrogenase E1 component subunit beta: DC008_17815, DC008_17880; dihydrolipoyl dehydrogenase: lpdA; 2-oxoisovalerate dehydrogenase E2 component (dihydrolipoyl transacylase): DC008_17820, DC008_17885.
* 2-(2'-Methylthio)ethylmalic acid <=> 3-(2'-Methylthio)ethylmalic acid (R08620, EC 4.2.1.170). Catalysed by 3-isopropylmalate/(R)-2-methylmalate dehydratase large subunit: leuC.
* Links 2-Oxo-5-methylthiopentanoic acid and Homomethionine. 2-Oxo-5-methylthiopentanoic acid + L-Amino acid <=> Homomethionine + 2-Oxo acid (R08622, EC 2.6.1.-). Catalysed by branched-chain amino acid aminotransferase: DC008_05730, DC008_24780.
* 2-(3'-Methylthio)propylmalic acid <=> 3-(3'-Methylthio)propylmalic acid (R08624, EC 4.2.1.170). Catalysed by 3-isopropylmalate/(R)-2-methylmalate dehydratase large subunit: leuC.
* Links 2-Oxo-6-methylthiohexanoic acid and Dihomomethionine. 2-Oxo-6-methylthiohexanoic acid + L-Amino acid <=> Dihomomethionine + 2-Oxo acid (R08626, EC 2.6.1.-). Catalysed by branched-chain amino acid aminotransferase: DC008_05730, DC008_24780.
* 2-(4'-Methylthio)butylmalic acid <=> 3-(4'-Methylthio)butylmalic acid (R08628, EC 4.2.1.170). Catalysed by 3-isopropylmalate/(R)-2-methylmalate dehydratase large subunit: leuC.
* 2-(5'-Methylthio)pentylmalic acid <=> 3-(5'-Methylthio)pentylmalic acid (R08634, EC 4.2.1.170). Catalysed by 3-isopropylmalate/(R)-2-methylmalate dehydratase large subunit: leuC.
* 2-(6'-Methylthio)hexylmalic acid <=> 3-(6'-Methylthio)hexylmalic acid (R08641, EC 4.2.1.170). Catalysed by 3-isopropylmalate/(R)-2-methylmalate dehydratase large subunit: leuC.
* 2-(7'-Methylthio)heptylmalic acid <=> 3-(7'-Methylthio)heptylmalic acid (R08645, EC 4.2.1.170). Catalysed by 3-isopropylmalate/(R)-2-methylmalate dehydratase large subunit: leuC.

The pathway described above: 2-Oxocarboxylic acid metabolism - Streptomyces nigra
KEGG pathway snz01210
Class: Pathway map

2-Oxocarboxylic acids, also called 2-oxo acids and alpha-keto acids, are the most elementary set of metabolites that includes pyruvate (2-oxopropanoate), 2-oxobutanoate, oxaloacetate (2-oxosuccinate) and 2-oxoglutarate. This diagram illustrates the architecture of chain extension and modification reaction modules for 2-oxocarboxylic acids. The chain extension module RM001 is a tricarboxylic pathway where acetyl-CoA derived carbon is used to extend the chain length by one. The chain modification modules RM002 (including RM032) and RM033, together with a reductive amination step (RC00006 or RC00036), generate basic and branched-chain amino acids, respectively. The modification module RM030 is used in the biosynthesis of glucosinolates, a class of plant secondary metabolites, for conversion to oxime followed by addition of thio-glucose moiety. Furthermore, the chain extension from 2-oxoadipate to 2-oxosuberate is followed by coenzyme B biosynthesis in methonogenic archaea.

Modules complete in this genome
* Valine/isoleucine biosynthesis, pyruvate => valine / 2-oxobutanoate => isoleucine (M00019)
* Ornithine biosynthesis, glutamate => ornithine (M00028)
* Ectoine biosynthesis, aspartate => ectoine (M00033)
* Citrate cycle, first carbon oxidation, oxaloacetate => 2-oxoglutarate (M00010)
* Citrate cycle, second carbon oxidation, 2-oxoglutarate => oxaloacetate (M00011)
* Leucine biosynthesis, 2-oxoisovalerate => 2-oxoisocaproate (M00432)
* Pyruvate oxidation, pyruvate => acetyl-CoA (M00307)
